Genome-scale model of Yarrowia lipolytica W29 (yhong075-sketch/iyali26_gem): beta-Alanine metabolism
Organism: Yarrowia lipolytica
7 reactions and 11 genes.

- H2O [cytoplasm] + spermidine [cytoplasm] + ubiquinone-9 [mitochondria] -> 4-aminobutanal [cytoplasm] + trimethylenediamine [cytoplasm] + ubiquinol-9 [mitochondria]. deoxyhypusine synthase, cytosolic/mitochondrial (EC 1.5.99.6, 2.5.1.46), encoded by COBRAProtein270 [YALI1B01084g].
- H2O + oxygen + trimethylenediamine + H+_p+1 -> ammonium + 3-aminopropanal + hydrogen peroxide in the cytoplasm. primary-amine oxidase (EC 1.4.3.-), encoded by YALI1_C25512g [YALI1C25512g] or YALI1_C31510g [YALI1C31510g]. KEGG R04027; MetaNetX MNXR101975.
- H2O + NAD + 3-aminopropanal -> NADH + beta-alanine + H+_p+1 in the cytoplasm. aldehyde dehydrogenase (3-aminopropanal, NAD) (EC 1.2.1.3, 1.2.1.-, 1.2.1.19, 1.2.1.5), encoded by YALI1_C04093g [YALI1C04093g] or YALI1_D10197g [YALI1D10197g] or COBRAProtein147 [YALI1E00588g] or YALI1_F06858g [YALI1F06858g]. MetaNetX MNXR152951.
- H2O + NAD + 3-aminopropanal -> NADH + beta-alanine + H+_p+1 in the cytoplasm. 3-aminopropanal:NAD+ oxidoreductase (EC 1.2.1.-, 1.2.1.19, 1.2.1.3, 1.2.1.5), encoded by YALI1_D10197g [YALI1D10197g] or YALI1_F06858g [YALI1F06858g] or YALI1_B02194g [YALI1B02194g] or YALI1_C04093g [YALI1C04093g] or COBRAProtein147 [YALI1E00588g] or YALI1_F31215g [YALI1F31215g]. Rhea 30695, 30696; KEGG R00904; MetaNetX MNXR152952.
- H2O + NAD + 3-aminopropanal -> NADH + beta-alanine + H+_p+1 in the cytoplasm. 3-aminopropanal:NAD+ oxidoreductase (EC 1.2.1.-, 1.2.1.19, 1.2.1.3, 1.2.1.5), encoded by YALI1_B02194g [YALI1B02194g] or YALI1_C04093g [YALI1C04093g] or COBRAProtein147 [YALI1E00588g] or YALI1_F31215g [YALI1F31215g]. Rhea 30695, 30696; KEGG R00904; MetaNetX MNXR152952.
- L-aspartate -> CO2 + beta-alanine in the cytoplasm. L-aspartate 1-carboxy-lyase (beta-alanine-forming) (EC 4.1.1.15), encoded by YALI1_F11827g [YALI1F11827g] or YALI1_C23902g [YALI1C23902g]. Rhea 19497, 19498; KEGG R00489; MetaNetX MNXR96077.
- H2O + oxygen + spermidine -> hydrogen peroxide + trimethylenediamine + 4-Aminobutyraldehyde in the cytoplasm. Spermidine:(acceptor) oxidoreductase (EC 2.5.1.46), encoded by COBRAProtein270 [YALI1B01084g]. Rhea 25820, 25821; KEGG R01914; MetaNetX MNXR104481.